Fatty acid metabolism - Sanguibacter biliveldensis
KEGG pathway sbil01212
Organism: Sanguibacter biliveldensis (Prokaryotes > Bacteria > Actinomycetota > Sanguibacter)
Genes are placed on KEGG's reference pathway by orthology. The organism may not use every step.
Only part of this genome's gene assignments is listed here.
Class: Pathway map

[beta-Oxidation (module M00087, partly present)]
1. Palmitoyl-CoA => trans-Hexadec-2-enoyl-CoA. Palmitoyl-CoA + FAD <=> trans-Hexadec-2-enoyl-CoA + FADH2 (R01279, EC 1.3.3.6). Catalysed by acyl-CoA oxidase: SANBI_003393.
2. trans-Hexadec-2-enoyl-CoA <=> (S)-3-Hydroxyhexadecanoyl-CoA. Reaction R04738.
3. (S)-3-Hydroxyhexadecanoyl-CoA <=> 3-Oxopalmitoyl-CoA. Reaction R04737.
4. 3-Oxopalmitoyl-CoA <=> Tetradecanoyl-CoA + Acetyl-CoA. Tetradecanoyl-CoA + Acetyl-CoA <=> CoA + 3-Oxopalmitoyl-CoA (R03991, EC 2.3.1.16). Catalysed by acetyl-CoA acyltransferase: SANBI_001568.
5. Tetradecanoyl-CoA => trans-Tetradec-2-enoyl-CoA. Tetradecanoyl-CoA + FAD <=> trans-Tetradec-2-enoyl-CoA + FADH2 (R03990, EC 1.3.3.6). Catalysed by acyl-CoA oxidase: SANBI_003393.
6. trans-Tetradec-2-enoyl-CoA <=> (S)-3-Hydroxytetradecanoyl-CoA. Reaction R04740.
7. (S)-3-Hydroxytetradecanoyl-CoA <=> 3-Oxotetradecanoyl-CoA. Reaction R04739.
8. 3-Oxotetradecanoyl-CoA <=> Lauroyl-CoA + Acetyl-CoA. Lauroyl-CoA + Acetyl-CoA <=> CoA + 3-Oxotetradecanoyl-CoA (R03858, EC 2.3.1.16). Catalysed by acetyl-CoA acyltransferase: SANBI_001568.
9. Lauroyl-CoA => 2-trans-Dodecenoyl-CoA. Lauroyl-CoA + FAD <=> 2-trans-Dodecenoyl-CoA + FADH2 (R03857, EC 1.3.3.6). Catalysed by acyl-CoA oxidase: SANBI_003393.
10. 2-trans-Dodecenoyl-CoA <=> (S)-3-Hydroxydodecanoyl-CoA. Reaction R04170.
11. (S)-3-Hydroxydodecanoyl-CoA <=> 3-Oxododecanoyl-CoA. Reaction R04741.
12. 3-Oxododecanoyl-CoA <=> Decanoyl-CoA + Acetyl-CoA. Decanoyl-CoA + Acetyl-CoA <=> CoA + 3-Oxododecanoyl-CoA (R04742, EC 2.3.1.16). Catalysed by acetyl-CoA acyltransferase: SANBI_001568.
13. Decanoyl-CoA => trans-Dec-2-enoyl-CoA. Decanoyl-CoA + FAD <=> trans-Dec-2-enoyl-CoA + FADH2 (R04754, EC 1.3.3.6). Catalysed by acyl-CoA oxidase: SANBI_003393.
14. trans-Dec-2-enoyl-CoA <=> (S)-Hydroxydecanoyl-CoA. Reaction R04744.
15. (S)-Hydroxydecanoyl-CoA <=> 3-Oxodecanoyl-CoA. Reaction R04743.
16. 3-Oxodecanoyl-CoA <=> Octanoyl-CoA + Acetyl-CoA. Octanoyl-CoA + Acetyl-CoA <=> CoA + 3-Oxodecanoyl-CoA (R03778, EC 2.3.1.16). Catalysed by acetyl-CoA acyltransferase: SANBI_001568.
17. Octanoyl-CoA => trans-Oct-2-enoyl-CoA. Octanoyl-CoA + FAD <=> trans-Oct-2-enoyl-CoA + FADH2 (R03777, EC 1.3.3.6). Catalysed by acyl-CoA oxidase: SANBI_003393.
18. trans-Oct-2-enoyl-CoA <=> (S)-3-Hydroxyoctanoyl-CoA. Reaction R04746.
19. (S)-3-Hydroxyoctanoyl-CoA <=> 3-Oxooctanoyl-CoA. Reaction R04745.
20. 3-Oxooctanoyl-CoA <=> Hexanoyl-CoA + Acetyl-CoA. Hexanoyl-CoA + Acetyl-CoA <=> CoA + 3-Oxooctanoyl-CoA (R04747, EC 2.3.1.16). Catalysed by acetyl-CoA acyltransferase: SANBI_001568.
21. Hexanoyl-CoA => trans-Hex-2-enoyl-CoA. Hexanoyl-CoA + FAD <=> trans-Hex-2-enoyl-CoA + FADH2 (R04751, EC 1.3.3.6). Catalysed by acyl-CoA oxidase: SANBI_003393.
22. trans-Hex-2-enoyl-CoA <=> (S)-Hydroxyhexanoyl-CoA. Reaction R04749.
23. (S)-Hydroxyhexanoyl-CoA <=> 3-Oxohexanoyl-CoA. Reaction R04748.
24. 3-Oxohexanoyl-CoA <=> Butanoyl-CoA + Acetyl-CoA. Acetyl-CoA + Butanoyl-CoA <=> CoA + 3-Oxohexanoyl-CoA (R01177, EC 2.3.1.16, 2.3.1.9). Catalysed by acetyl-CoA C-acetyltransferase: SANBI_003401; acetyl-CoA acyltransferase: SANBI_001568.
25. Butanoyl-CoA <=> Crotonoyl-CoA. Butanoyl-CoA + FAD <=> FADH2 + Crotonoyl-CoA (R01175, EC 1.3.3.6). Catalysed by acyl-CoA oxidase: SANBI_003393.
26. Crotonoyl-CoA <=> (S)-3-Hydroxybutanoyl-CoA. Reaction R03026.
27. (S)-3-Hydroxybutanoyl-CoA <=> Acetoacetyl-CoA. Reaction R01975.
28. Acetoacetyl-CoA <=> Acetyl-CoA. 2 Acetyl-CoA <=> CoA + Acetoacetyl-CoA (R00238, EC 2.3.1.16, 2.3.1.9). Catalysed by acetyl-CoA C-acetyltransferase: SANBI_003401; acetyl-CoA acyltransferase: SANBI_001568.

[Fatty acid biosynthesis, initiation (module M00082, partly present)]
1. Acetyl-CoA => Malonyl-CoA. ATP + Acetyl-CoA + HCO3- <=> ADP + Orthophosphate + Malonyl-CoA (R00742, EC 6.4.1.2). Catalysed by acetyl-CoA/propionyl-CoA/long-chain acyl-CoA carboxylase, biotin carboxylase, biotin carboxyl carrier protein: SANBI_002491.
2. Malonyl-CoA => Malonyl-[acyl-carrier protein]. Malonyl-CoA + Acyl-carrier protein <=> CoA + Malonyl-[acyl-carrier protein] (R01626, EC 2.3.1.39). Catalysed by [acyl-carrier-protein] S-malonyltransferase: SANBI_001375.
3. From the substrate of step 1: Acetyl-CoA => Acetyl-[acyl-carrier protein]. Reaction R01624.
4. Acetyl-[acyl-carrier protein] + Malonyl-[acyl-carrier protein] => Acetoacetyl-[acp]. Acetyl-[acyl-carrier protein] + Malonyl-[acyl-carrier protein] <=> Acetoacetyl-[acp] + CO2 + Acyl-carrier protein (R04355, EC 2.3.1.179). Catalysed by 3-oxoacyl-[acyl-carrier-protein] synthase II: SANBI_001372.
* Alternative to steps 3-4: Acetyl-CoA + Malonyl-[acyl-carrier protein] => Acetoacetyl-[acp]. Acetyl-CoA + Malonyl-[acyl-carrier protein] <=> Acetoacetyl-[acp] + CoA + CO2 (R10707, EC 2.3.1.180). Catalysed by 3-oxoacyl-[acyl-carrier-protein] synthase III: SANBI_001374.

[Further reactions]
* Acetoacetyl-[acp] => (3R)-3-Hydroxybutanoyl-[acyl-carrier protein]. (3R)-3-Hydroxybutanoyl-[acyl-carrier protein] + NADP+ <=> Acetoacetyl-[acp] + NADPH + H+ (R04533, EC 1.1.1.100). Catalysed by 3-oxoacyl-[acyl-carrier protein] reductase: SANBI_003345, SANBI_003402.
* Butyryl-[acp] + Malonyl-[acyl-carrier protein] => 3-Oxohexanoyl-[acp]. Butyryl-[acp] + Malonyl-[acyl-carrier protein] <=> 3-Oxohexanoyl-[acp] + CO2 + Acyl-carrier protein (R04952, EC 2.3.1.179). Catalysed by 3-oxoacyl-[acyl-carrier-protein] synthase II: SANBI_001372.
* 3-Oxohexanoyl-[acp] => (3R)-3-Hydroxyhexanoyl-[acyl-carrier protein]. (3R)-3-Hydroxyhexanoyl-[acyl-carrier protein] + NADP+ <=> 3-Oxohexanoyl-[acp] + NADPH + H+ (R04953, EC 1.1.1.100). Catalysed by 3-oxoacyl-[acyl-carrier protein] reductase: SANBI_003345, SANBI_003402.
* Hexanoyl-[acp] + Malonyl-[acyl-carrier protein] => 3-Oxooctanoyl-[acp]. Hexanoyl-[acp] + Malonyl-[acyl-carrier protein] <=> 3-Oxooctanoyl-[acp] + CO2 + Acyl-carrier protein (R04957, EC 2.3.1.179). Catalysed by 3-oxoacyl-[acyl-carrier-protein] synthase II: SANBI_001372.
* 3-Oxooctanoyl-[acp] => (3R)-3-Hydroxyoctanoyl-[acyl-carrier protein]. (3R)-3-Hydroxyoctanoyl-[acyl-carrier protein] + NADP+ <=> 3-Oxooctanoyl-[acp] + NADPH + H+ (R04536, EC 1.1.1.100). Catalysed by 3-oxoacyl-[acyl-carrier protein] reductase: SANBI_003345, SANBI_003402.
* Octanoyl-[acp] + Malonyl-[acyl-carrier protein] => 3-Oxodecanoyl-[acp]. Octanoyl-[acp] + Malonyl-[acyl-carrier protein] <=> 3-Oxodecanoyl-[acp] + CO2 + Acyl-carrier protein (R04960, EC 2.3.1.179). Catalysed by 3-oxoacyl-[acyl-carrier-protein] synthase II: SANBI_001372.
* 3-Oxodecanoyl-[acp] => (3R)-3-Hydroxydecanoyl-[acyl-carrier protein]. (3R)-3-Hydroxydecanoyl-[acyl-carrier protein] + NADP+ <=> 3-Oxodecanoyl-[acp] + NADPH (R04534, EC 1.1.1.100). Catalysed by 3-oxoacyl-[acyl-carrier protein] reductase: SANBI_003345, SANBI_003402.
* Decanoyl-[acp] + Malonyl-[acyl-carrier protein] => 3-Oxododecanoyl-[acp]. Decanoyl-[acp] + Malonyl-[acyl-carrier protein] <=> 3-Oxododecanoyl-[acp] + CO2 + Acyl-carrier protein (R04963, EC 2.3.1.179). Catalysed by 3-oxoacyl-[acyl-carrier-protein] synthase II: SANBI_001372.
* 3-Oxododecanoyl-[acp] => (3R)-3-Hydroxydodecanoyl-[acyl-carrier protein]. (3R)-3-Hydroxydodecanoyl-[acyl-carrier protein] + NADP+ <=> 3-Oxododecanoyl-[acp] + NADPH + H+ (R04964, EC 1.1.1.100). Catalysed by 3-oxoacyl-[acyl-carrier protein] reductase: SANBI_003345, SANBI_003402.
* Dodecanoyl-[acyl-carrier protein] + Malonyl-[acyl-carrier protein] => 3-Oxotetradecanoyl-[acp]. Dodecanoyl-[acyl-carrier protein] + Malonyl-[acyl-carrier protein] <=> 3-Oxotetradecanoyl-[acp] + CO2 + Acyl-carrier protein (R04726, EC 2.3.1.179). Catalysed by 3-oxoacyl-[acyl-carrier-protein] synthase II: SANBI_001372.
* 3-Oxotetradecanoyl-[acp] => (3R)-3-Hydroxytetradecanoyl-[acyl-carrier protein]. (3R)-3-Hydroxytetradecanoyl-[acyl-carrier protein] + NADP+ <=> 3-Oxotetradecanoyl-[acp] + NADPH + H+ (R04566, EC 1.1.1.100). Catalysed by 3-oxoacyl-[acyl-carrier protein] reductase: SANBI_003345, SANBI_003402.
* Tetradecanoyl-[acp] + Malonyl-[acyl-carrier protein] => 3-Oxohexadecanoyl-[acp]. Tetradecanoyl-[acp] + Malonyl-[acyl-carrier protein] <=> 3-Oxohexadecanoyl-[acp] + CO2 + Acyl-carrier protein (R04968, EC 2.3.1.179). Catalysed by 3-oxoacyl-[acyl-carrier-protein] synthase II: SANBI_001372.
* 3-Oxohexadecanoyl-[acp] => (3R)-3-Hydroxypalmitoyl-[acyl-carrier protein]. (3R)-3-Hydroxypalmitoyl-[acyl-carrier protein] + NADP+ <=> 3-Oxohexadecanoyl-[acp] + NADPH + H+ (R04543, EC 1.1.1.100). Catalysed by 3-oxoacyl-[acyl-carrier protein] reductase: SANBI_003345, SANBI_003402.
* (6Z,9Z,12Z,15Z,18Z,21Z)-Tetracosahexaenoyl-CoA => (2E,6Z,9Z,12Z,15Z,18Z,21Z)-Tetracosaheptaenoyl-CoA. (6Z,9Z,12Z,15Z,18Z,21Z)-Tetracosahexaenoyl-CoA + Oxygen <=> (2E,6Z,9Z,12Z,15Z,18Z,21Z)-Tetracosaheptaenoyl-CoA + Hydrogen peroxide (R07934, EC 1.3.3.6). Catalysed by acyl-CoA oxidase: SANBI_003393.
* (6Z,9Z,12Z,15Z,18Z)-Tetracosapentaenoyl-CoA => (2E,6Z,9Z,12Z,15Z,18Z)-Tetracosahexaenoyl-CoA. (6Z,9Z,12Z,15Z,18Z)-Tetracosapentaenoyl-CoA + Oxygen <=> (2E,6Z,9Z,12Z,15Z,18Z)-Tetracosahexaenoyl-CoA + Hydrogen peroxide (R07950, EC 1.3.3.6). Catalysed by acyl-CoA oxidase: SANBI_003393.
* Hexadecanoic acid => Palmitoyl-CoA. ATP + Hexadecanoic acid + CoA <=> AMP + Palmitoyl-CoA + Diphosphate (R01280, EC 6.2.1.3). Catalysed by long-chain-fatty-acid---CoA ligase: SANBI_001503, SANBI_001740, SANBI_002390.
* Hexadecanoyl-[acp] => 3-Oxostearoyl-[acp]. Hexadecanoyl-[acp] + Malonyl-[acyl-carrier protein] <=> 3-Oxostearoyl-[acp] + Acyl-carrier protein + CO2 (R07762, EC 2.3.1.179). Catalysed by 3-oxoacyl-[acyl-carrier-protein] synthase II: SANBI_001372.
* 3-Oxostearoyl-[acp] => (3R)-3-Hydroxyoctadecanoyl-[acyl-carrier protein]. 3-Oxostearoyl-[acp] + NADPH + H+ <=> (3R)-3-Hydroxyoctadecanoyl-[acyl-carrier protein] + NADP+ (R07763, EC 1.1.1.100). Catalysed by 3-oxoacyl-[acyl-carrier protein] reductase: SANBI_003345, SANBI_003402.

[Modules complete in this genome]
* beta-Oxidation, acyl-CoA synthesis (M00086)
